CoA synthesis in Escherichia coli KTE29
Subsystem of AGORA2 Escherichia coli KTE29, a genome-scale metabolic model of Escherichia coli KTE29, version 2.01. It holds 13 reactions and 11 genes.

1. ATP:Pantothenate 4-Phosphotransferase (r0578), EC 2.7.1.33
   ATP + pantetheine ⇌ ADP + H+ + Pantetheine 4-phosphate  (cytosol)
   Genes: 1169348.3.3921_7.peg

2. Phosphopantetheine Adenylyltransferase (Ec 2.7.7.3) (PTPAT)
   ATP + H+ + Pantetheine 4-phosphate → Dephospho-CoA + Diphosphate  (cytosol)
   Genes: 1169348.3.3575_15.peg

3. Dephospho Coenzyme A Kinase (DPCOAK), EC 2.7.1.24
   ATP + Dephospho-CoA → ADP + CoA + H+  (cytosol)
   Genes: 1169348.3.4447_12.peg

4. 2 dehydropantoate formaldehyde lyase 3 methyl 2 oxobutanoate forming (2DHPL)
   2-Dehydropantoate ⇌ 3-methyl-2-oxobutanoate + formaldehyde  (cytosol)
   Genes: WEQ_RS02830

5. 3-methyl-2-oxobutanoate hydroxymethyltransferase (MOHMT), EC 2.1.2.11
   3-methyl-2-oxobutanoate + H2O + 5,10-Methylenetetrahydrofolate → 2-Dehydropantoate + 5,6,7,8-Tetrahydrofolate  (cytosol)
   Genes: 1169348.3.4478.peg

6. 2-dehydropantoate 2-reductase (DPR), EC 1.1.1.169
   2-Dehydropantoate + H+ + NADPH → NADP+ + (R)-Pantoate  (cytosol)
   Genes: 1169348.3.295.peg

7. pantothenate synthase (PANTS), EC 6.3.2.1
   beta-alanine + ATP + (R)-Pantoate → AMP + H+ + (R)-Pantothenate + Diphosphate  (cytosol)
   Genes: 1169348.3.4477.peg

8. Pantothenate Kinase (PNTK), EC 2.7.1.33
   ATP + (R)-Pantothenate → D-4-Phosphopantothenate + ADP + H+  (cytosol)
   Genes: 1169348.3.3921_7.peg

9. Phosphopantothenate-Cysteine Ligase (PPNCL3), EC 6.3.2.-, 6.3.2.5
   D-4-Phosphopantothenate + ATP + L-cysteine → N-((R)-4-Phosphopantothenoyl)-L-cysteine + AMP + H+ + Diphosphate  (cytosol)
   Genes: WEQ_RS04695

10. Phosphopantothenoylcysteine Decarboxylase (PPCDC), EC 4.1.1.36
   N-((R)-4-Phosphopantothenoyl)-L-cysteine + H+ → CO2 + Pantetheine 4-phosphate  (cytosol)
   Genes: 1169348.3.3580.peg

11. (R)-4-Phosphopantothenate:L-Cysteine Ligase Ec:6.3.2.5 (r0671)
   D-4-Phosphopantothenate + CTP + L-cysteine → N-((R)-4-Phosphopantothenoyl)-L-cysteine + CMP + H+ + Diphosphate  (cytosol)
   Genes: 1169348.3.3580.peg

12. acyl-carrier protein synthase (ACPS1), EC 2.7.8.7
   apoprotein + CoA → acyl carrier protein + H+ + adenosine 3,5-bismonophosphate(4-)  (cytosol)
   Genes: WEQ_RS10005

13. [acyl-carrier-protein] phosphodiesterase (ACPpds), EC 3.1.4.14
   acyl carrier protein + H2O → apoprotein + H+ + Pantetheine 4-phosphate  (cytosol)
   Genes: WEQ_RS20560

Genes: WEQ_RS02830, WEQ_RS10005, WEQ_RS20560, 1169348.3.4447_12.peg, 1169348.3.295.peg, 1169348.3.4478.peg, 1169348.3.4477.peg, 1169348.3.3921_7.peg, 1169348.3.3580.peg, WEQ_RS04695, 1169348.3.3575_15.peg